Peptidoglycan biosynthesis in Yersinia pestis bv. Antiqua (strain Antiqua)
Subsystem of Path2Models BMID000000141013, a genome-scale metabolic model of Yersinia pestis bv. Antiqua (strain Antiqua). It holds 14 reactions and 21 genes.
The model assigns no subsystems; reactions are grouped by the KEGG pathway of their KEGG reaction, so a group may be only a fragment of its pathway. Arrows are two-way because the pipeline did not curate directions.

reaction | equation | compartment | EC | gene rule | PMID
UDP-N-acetylmuramoyl-L-alanyl-D-glutamyl-meso-2,6-diaminoheptanedioate:D-alanyl-D-alanine ligase(ADP-forming) | H(+) + UDP-N-acetylmuramoyl-L-alanyl-D-glutamyl-6-carboxy-L-lysyl-D-alanyl-D-alanine + ADP + phosphate <=> UDP-N-acetylmuramoyl-L-alanyl-D-gamma-glutamyl-meso-2,6-diaminoheptanedioate(4-) + ATP + D-alanyl-D-alanine | intracellular | 6.3.2.10, 6.3.2.15 | YPA_3550 or MetaCyc_GHZU_3631_MONOMER | -
D-alanine:D-alanine ligase (ADP-forming) | H(+) + D-alanyl-D-alanine + ADP + phosphate <=> 2 D-alanine zwitterion + ATP | intracellular | 6.3.2.4 | YPA_3544 or MetaCyc_GHZU_3625_MONOMER | -
UDP-N-acetylmuramoyl-L-alanyl-D-glutamyl-L-lysine:alanyl-D-alanine ligase (ADP-forming) | H(+) + ADP + UDP-N-acetyl-alpha-D-muramoyl-L-alanyl-gamma-D-glutamyl-L-lysyl-D-alanyl-D-alanine + phosphate <=> ATP + D-alanyl-D-alanine + UDP-N-acetylmuramoyl-L-alanyl-D-gamma-glutamyl-L-lysine(3-) | intracellular | 6.3.2.10 | YPA_3550 | -
UDP-N-acetylmuramoyl-L-alanyl-D-glutamate:(L)-meso-2,6-diaminoheptanedioate gamma-ligase (ADP-forming) | H(+) + UDP-N-acetylmuramoyl-L-alanyl-D-gamma-glutamyl-meso-2,6-diaminoheptanedioate(4-) + ADP + phosphate <=> ATP + meso-2,6-diaminopimelic acid dizwitterion + UDP-N-acetylmuramoyl-L-alanyl-D-glutamate(4-) | intracellular | 6.3.2.13 | YPA_3551 or MetaCyc_GHZU_3632_MONOMER | -
UDP-N-acetylmuramoyl-L-alanine:D-glutamate ligase(ADP-forming) | H(+) + ADP + phosphate + UDP-N-acetylmuramoyl-L-alanyl-D-glutamate(4-) <=> UDP-N-acetylmuramoyl-L-alaninate(3-) + ATP + D-glutamate | intracellular | 6.3.2.9 | YPA_3548 or MetaCyc_GHZU_3629_MONOMER | -
UDP-N-acetylmuramate:L-alanine ligase (ADP-forming) | H(+) + UDP-N-acetylmuramoyl-L-alaninate(3-) + ADP + phosphate <=> ATP + L-alanine zwitterion + UDP-N-acetyl-alpha-D-muramate | intracellular | 6.3.2.8 | YPA_3545 or MetaCyc_GHZU_3626_MONOMER | -
UDP-N-acetylmuramate:NADP+ oxidoreductase | H(+) + NADH(2-) + UDP-N-acetyl-3-O-(1-carboxylatovinyl)-alpha-D-glucosamine <=> UDP-N-acetyl-alpha-D-muramate + NAD(+) | intracellular | 1.1.1.158 | YPA_3429 | -
UDP-N-acetylmuramate:NADP+ oxidoreductase | H(+) + UDP-N-acetyl-3-O-(1-carboxylatovinyl)-alpha-D-glucosamine + NADPH <=> NADP(+) + UDP-N-acetyl-alpha-D-muramate | intracellular | 1.1.1.158 | YPA_3429 or MetaCyc_GHZU_3499_MONOMER | -
undecaprenyl-diphosphate phosphohydrolase | H2O + Undecaprenyl diphosphate <=> H(+) + ditrans,octacis-undecaprenyl phosphate + phosphate | intracellular | 3.6.1.27 | YPA_3141 or MetaCyc_GHZU_648_MONOMER or MetaCyc_GHZU_3210_MONOMER | -
UDPMurAc(oyl-L-Ala-D-gamma-Glu-L-Lys-D-Ala-D-Ala):undecaprenyl-phosphate phospho-N-acetylmuramoyl-pentapeptide-transferase | undecaprenyldiphosphonato-N-acetylmuramoyl-L-alanyl-D-gamma-glutamyl-L-lysyl-D-alanyl-D-alanine + UMP(2-) <=> UDP-N-acetyl-alpha-D-muramoyl-L-alanyl-gamma-D-glutamyl-L-lysyl-D-alanyl-D-alanine + ditrans,octacis-undecaprenyl phosphate | intracellular | 2.7.8.13 | YPA_3549 | -
UDP-N-acetylmuramoyl-L-alanyl-gamma-D-glutamyl-meso-2,6-diaminopimeloyl-D-alanyl-D-alanine:undecaprenyl-phosphate phospho-N-acetylmuramoyl-pentapeptide-transferase | UDP-N-acetylmuramoyl-L-alanyl-D-glutamyl-6-carboxy-L-lysyl-D-alanyl-D-alanine + ditrans,octacis-undecaprenyl phosphate <=> N-acetylmuramoyl-L-alanyl-D-glutamyl-meso-2,6-diaminopimelyl-D-alanyl-D-alanine-diphosphoundecaprenol + UMP(2-) | intracellular | 2.7.8.13 | YPA_3549 or MetaCyc_GHZU_3630_MONOMER | -
UDP-N-acetyl-D-glucosamine:undecaprenyl-diphospho-N-acetylmuramoyl-L-alanyl-gamma-D-glutamyl-meso-2,6-diaminopimeloyl-D-alanyl-D-alanine 4-beta-N-acetylglucosaminlytransferase | H(+) + N-acetylmuramoyl-L-alanyl-D-glutamyl-meso-2,6-diaminopimelyl-D-alanyl-D-alanine-diphosphoundecaprenyl-N-acetylglucosamine + UDP <=> N-acetylmuramoyl-L-alanyl-D-glutamyl-meso-2,6-diaminopimelyl-D-alanyl-D-alanine-diphosphoundecaprenol + UDP-N-acetyl-alpha-D-glucosamine(2-) | intracellular | 2.4.1.227 | YPA_3546 or MetaCyc_GHZU_3627_MONOMER | -
Phosphoenolpyruvate:UDP-N-acetyl-D-glucosamine 1-carboxyvinyl-transferase | UDP-N-acetyl-alpha-D-glucosamine(2-) + phosphoenolpyruvate <=> UDP-N-acetyl-3-O-(1-carboxylatovinyl)-alpha-D-glucosamine + phosphate | intracellular | 2.5.1.7 | YPA_3734 or MetaCyc_GHZU_3824_MONOMER | -
UDP-N-acetyl-D-glucosamine:N-acetyl-alpha-D-muramyl(oyl-L-Ala-gamma-D-Glu-L-Lys-D-Ala-D-Ala)-diphosphoundecaprenol 4-beta-N-acetylglucosaminlytransferase | H(+) + undecaprenyldiphosphonato-N-acetyl-(N-acetylglucosaminyl)muramoyl-L-alanyl-gamma-D-glutamyl-L-lysyl-D-alanyl-D-alanine + UDP <=> undecaprenyldiphosphonato-N-acetylmuramoyl-L-alanyl-D-gamma-glutamyl-L-lysyl-D-alanyl-D-alanine + UDP-N-acetyl-alpha-D-glucosamine(2-) | intracellular | 2.4.1.227 | YPA_3546 or MetaCyc_GHZU_3627_MONOMER | -

Genes: YPA_3550, MetaCyc_GHZU_3631_MONOMER, YPA_3551, MetaCyc_GHZU_3632_MONOMER, YPA_3545, MetaCyc_GHZU_3626_MONOMER, YPA_3548, MetaCyc_GHZU_3629_MONOMER, YPA_3544, MetaCyc_GHZU_3625_MONOMER, YPA_3734, MetaCyc_GHZU_3824_MONOMER, YPA_3429, MetaCyc_GHZU_3499_MONOMER, YPA_3141, MetaCyc_GHZU_648_MONOMER, MetaCyc_GHZU_3210_MONOMER, YPA_3546, MetaCyc_GHZU_3627_MONOMER, YPA_3549, MetaCyc_GHZU_3630_MONOMER